One subsystem of KBase model GCF_000982825.1, a genome-scale metabolic model of Cronobacter sakazakii: 3 reactions and 6 genes.
The model file names no subsystems; reactions are grouped by the subsystem or pathway that their identifiers have in BiGG, VMH, KEGG or MetaCyc, so a group may be only a fragment of its pathway.

- Nicotinamide ribonucleotide [extracellular space] <=> Nicotinamide ribonucleotide [cytosol]. NMN permease, encoded by CSK29544_RS19120.
- fe3 [extracellular space] => fe3 [cytosol]. FE3t4, encoded by CSK29544_RS17980 and CSK29544_RS17975.
- K+ [extracellular space] <=> K+ [cytosol]. Potassium uptake (EC 1.A.1.-.-), encoded by CSK29544_RS18815 and CSK29544_RS07165 and CSK29544_RS20115.

Genes: CSK29544_RS19120, CSK29544_RS17980, CSK29544_RS17975, CSK29544_RS18815, CSK29544_RS07165, CSK29544_RS20115

Subsystem: Transport, Outer Membrane Porin